AGORA2 Streptococcus agalactiae CCUG 37740: Drug metabolism
Organism: Streptococcus agalactiae CCUG 37740
174 reactions and 4 genes.

1. 1-hydroxy S-ibuprofen beta-glucuronidase
   1-hydroxy S-ibuprofen-glucuronide + Water → 1-hydroxy S-ibuprofen + D-glucuronate + proton  (cytosol)
   Genes: 1105260.3.1958_56.peg

2. 1-OH-midazolam-glucuronide beta-glucuronidase
   1-OH-midazolam-glucuronide + Water → 1-OH-midazolam + D-glucuronate  (cytosol)
   Genes: 1105260.3.1958_56.peg

3. 2-hydroxy-atorvastatin-acyl-glucuronide beta-glucuronidase
   2-hydroxy-atorvastatin-acyl-glucuronide + Water → 2-hydroxy-atorvastatin-acid / ortho-hydroxy-atorvastatin acid + D-glucuronate + proton  (cytosol)
   Genes: 1105260.3.1958_56.peg

4. 2-hydroxy-atorvastatin-lactone-glucuronide beta-glucuronidase
   2-hydroxy-atorvastatin-lactone-glucuronide + Water → 2-hydroxy-atorvastatin-lactone / ortho-hydroxy-atorvastatin lactone + D-glucuronate  (cytosol)
   Genes: 1105260.3.1958_56.peg

5. 2-hydroxy-S-ibuprofen beta-glucuronidase
   2-hydroxy S-ibuprofen-glucuronide + Water → 2-hydroxy-S-ibuprofen + D-glucuronate + proton  (cytosol)
   Genes: 1105260.3.1958_56.peg

6. 2-Hydroxy Carbamazepine Glucuronide beta-glucuronidase
   2-Hydroxy Carbamazepine Glucuronide + Water → 2-Hydroxycarbamazepine + D-glucuronate  (cytosol)
   Genes: 1105260.3.1958_56.peg

7. 2-Hydroxymetronidazole Glucuronide beta-glucuronidase
   2-Hydroxymetronidazole Glucuronide + Water → 2-Hydroxymetronidazole + D-glucuronate  (cytosol)
   Genes: 1105260.3.1958_56.peg

8. 3-hydroxy S-ibuprofen beta-glucuronidase
   3-hydroxy S-ibuprofen-glucuronide + Water → 3-hydroxy S-ibuprofen + D-glucuronate + proton  (cytosol)
   Genes: 1105260.3.1958_56.peg

9. 3-Hydroxy Carbamazepine Glucuronide beta-glucuronidase
   3-Hydroxy Carbamazepine Glucuronide + Water → 3-Hydroxycarbamazepine + D-glucuronate  (cytosol)
   Genes: 1105260.3.1958_56.peg

10. 3-Hydroxydesloratadine Glucuronide beta-glucuronidase
   3-Hydroxydesloratadine Glucuronide + Water → 3-Hydroxydesloratadine + D-glucuronate  (cytosol)
   Genes: 1105260.3.1958_56.peg

11. 3-Hydroxy N-Desethylamiodarone Glucuronide (3-Hydroxy_MDEA_Glc) (M15) beta-glucuronidase
   3-Hydroxy N-Desethylamiodarone Glucuronide (3-Hydroxy_MDEA_Glc) (M15) + Water → 3-Hydroxy N-Desethylamiodarone (3-Hydroxy_MDEA) (M8) + D-glucuronate  (cytosol)
   Genes: 1105260.3.1958_56.peg

12. 3-Hydroxymorphinan O-Glucuronide beta-glucuronidase
   3-Hydroxymorphinan O-Glucuronide + Water → 3-Hydroxymorphinan + D-glucuronate  (cytosol)
   Genes: 1105260.3.1958_56.peg

13. 4-Dehydroxytempol 1-O-Glucuronide beta-glucuronidase
   4-Dehydroxytempol 1-O-Glucuronide + Water → 4-Dehydroxytempol + D-glucuronate + proton  (cytosol)
   Genes: 1105260.3.1958_56.peg

14. 4-OH-midazolam-glucuronide beta-glucuronidase
   4-OH-midazolam-glucuronide + Water → 4-OH-midazolam + D-glucuronate  (cytosol)
   Genes: 1105260.3.1958_56.peg

15. 4-Hydroxydiclofenac Glucuronide beta-glucuronidase
   4-Hydroxydiclofenac Glucuronide + Water → 4-Hydroxydiclofenac + D-glucuronate + proton  (cytosol)
   Genes: 1105260.3.1958_56.peg

16. 4-Hydroxybenzyl Ketoprofen Glucuronide beta-glucuronidase
   4-Hydroxybenzyl Ketoprofen Glucuronide + Water → 4-Hydroxybenzyl Ketoprofen + D-glucuronate + proton  (cytosol)
   Genes: 1105260.3.1958_56.peg

17. 4-Hydroxy Levamisole Glucuronide beta-glucuronidase
   4-Hydroxy Levamisole Glucuronide + Water → 4-Hydroxy Levamisole (M1) + D-glucuronate  (cytosol)
   Genes: 1105260.3.1958_56.peg

18. 4-Hydroxymethamphetamine Glucuronide beta-glucuronidase
   4-Hydroxymethamphetamine Glucuronide + Water → 4-Hydroxymethamphetamine + D-glucuronate + proton  (cytosol)
   Genes: 1105260.3.1958_56.peg

19. 4-Hydroxypropranolol Glucuronide beta-glucuronidase
   4-Hydroxypropranolol Glucuronide + Water → 4-Hydroxypropanolol + D-glucuronate  (cytosol)
   Genes: 1105260.3.1958_56.peg

20. 4-Hydroxy Triazolam Glucuronide beta-glucuronidase
   4-Hydroxy Triazolam Glucuronide + Water → 4-Hydroxytriazolam + D-glucuronate  (cytosol)
   Genes: 1105260.3.1958_56.peg

21. 4-Hydroxyvoriconazole Glucuronide beta-glucuronidase
   4-Hydroxyvoriconazole Glucuronide + Water → 4-Hydroxyvoriconazole + D-glucuronate + proton  (cytosol)
   Genes: 1105260.3.1958_56.peg

22. 5-hydroxy-fluvastatin-glucuronide beta-glucuronidase
   5-hydroxy-fluvastatin-glucuronide + Water → 5-hydroxy-fluvastatin + D-glucuronate  (cytosol)
   Genes: 1105260.3.1958_56.peg

23. 5-Hydroxy-Sulfapyridine-O-Glucuronide beta-glucuronidase
   5-Hydroxy-Sulfapyridine-O-Glucuronide + Water → 5-Hydroxy-Sulfapyridine + D-glucuronate + proton  (cytosol)
   Genes: 1105260.3.1958_56.peg

24. 6-beta-OH-gliclazide-glucuronide beta-glucuronidase
   6-beta-OH-gliclazide-glucuronide + Water → 6-beta-OH-gliclazide + D-glucuronate  (cytosol)
   Genes: 1105260.3.1958_56.peg

25. 6-hydroxy-fluvastatin-glucuronide beta-glucuronidase
   6-hydroxy-fluvastatin-glucuronide + Water → 6-hydroxy-fluvastatin + D-glucuronate  (cytosol)
   Genes: 1105260.3.1958_56.peg

26. 7-beta-OH-gliclazide beta-glucuronidase
   7-beta-OH-gliclazide-glucuronide + Water → 7-beta-OH-gliclazide + D-glucuronate  (cytosol)
   Genes: 1105260.3.1958_56.peg

27. 7-hydroxy-Efavirenz Glucuronide beta-glucuronidase
   7-hydroxy-Efavirenz Glucuronide + Water → 7-hydroxy-Efavirenz + D-glucuronate + proton  (cytosol)
   Genes: 1105260.3.1958_56.peg

28. 8 14-Dihydroxyefavirenz Glucuronide beta-glucuronidase
   8,14-Dihydroxyefavirenz Glucuronide + Water → 8,14-Dihydroxyefavirenz + D-glucuronate + proton  (cytosol)
   Genes: 1105260.3.1958_56.peg

29. 8-hydroxy-Efavirenz Glucuronide beta-glucuronidase
   8-hydroxy-Efavirenz Glucuronide + Water → 8-hydroxy-Efavirenz + D-glucuronate + proton  (cytosol)
   Genes: 1105260.3.1958_56.peg

30. Acetaminophen glucuronide beta-glucuronidase
   Acetaminophen glucuronide + Water → acetaminophen/ paracetamol + D-glucuronate  (cytosol)
   Genes: 1105260.3.1958_56.peg

31. Acetaminophen Glucuronide beta-glucuronidase
   Acetaminophen Glucuronide + Water → acetaminophen/ paracetamol + D-glucuronate  (cytosol)
   Genes: 1105260.3.1958_56.peg

32. Acetyl 4-Aminobenzoylglycine Glucuronide beta-glucuronidase
   Acetyl 4-Aminobenzoylglycine Glucuronide + Water → Acetyl 4-Aminobenzoylglycine + D-glucuronate  (cytosol)
   Genes: 1105260.3.1958_56.peg

33. 4-Hydroxyalprazolam Glucuronide beta-glucuronidase
   4-Hydroxyalprazolam Glucuronide + Water → 4-Hydroxyalprazolam + D-glucuronate  (cytosol)
   Genes: 1105260.3.1958_56.peg

34. Alpha-Hydroxyalprazolam Glucuronide beta-glucuronidase
   Alpha-Hydroxyalprazolam Glucuronide + Water → Alpha-Hydroxyalprazolam + D-glucuronate  (cytosol)
   Genes: 1105260.3.1958_56.peg

35. Desmethylalfentanil Glucuronide (AM14 Glucuronide) beta-glucuronidase
   Desmethylalfentanil Glucuronide (AM14 Glucuronide) + Water → Desmethylalfentanil (AM14) + D-glucuronate + proton  (cytosol)
   Genes: 1105260.3.1958_56.peg

36. AM1c-glucuronide (cyclosporine) beta-glucuronidase
   AM1c-glucuronide (cyclosporine) + Water → AM1c (cyclosporine) + D-glucuronate  (cytosol)
   Genes: 1105260.3.1958_56.peg

37. N-(4-Hydroxyphenyl)Propanamide Glucuronide (AM5 Glucuronide) beta-glucuronidase
   N-(4-Hydroxyphenyl)Propanamide Glucuronide (AM5 Glucuronide) + Water → N-(4-Hydroxyphenyl)Propanamide (AM5) + D-glucuronate + proton  (cytosol)
   Genes: 1105260.3.1958_56.peg

38. Desmethylnoralfentanil Glucuronide (AM6 Glucuronide) beta-glucuronidase
   Desmethylnoralfentanil Glucuronide (AM6 Glucuronide) + Water → Desmethylnoralfentanil (AM6) + D-glucuronate + proton  (cytosol)
   Genes: 1105260.3.1958_56.peg

39. Carboxylamiodarone Glucuronide (M19) beta-glucuronidase
   Carboxylamiodarone Glucuronide (M19) + Water → Carboxylamiodarone (M12) + D-glucuronate + proton  (cytosol)
   Genes: 1105260.3.1958_56.peg

40. Amiodarone Glucuronide (M16) beta-glucuronidase
   Amiodarone Glucuronide (M16) + Water → Amiodarone + D-glucuronate + proton  (cytosol)
   Genes: 1105260.3.1958_56.peg

41. Amantadine M6 Glucuronide beta-glucuronidase
   Amantadine M6 Glucuronide + Water → Oxidation Product Of M3 M6 + D-glucuronate  (cytosol)
   Genes: 1105260.3.1958_56.peg

42. 4-Aminobenzoylglycine Glucuronide beta-glucuronidase
   4-Aminobenzoylglycine Glucuronide + Water → 4-Aminobenzoylglycine + D-glucuronate  (cytosol)
   Genes: 1105260.3.1958_56.peg

43. atorvastatin-acyl-glucuronide / G2 beta-glucuronidase
   atorvastatin-acyl-glucuronide / G2 → atorvastatin-lactone + D-glucuronate  (cytosol)
   Genes: 1105260.3.1958_56.peg

44. atorvastatin-ether-glucuronide -G1 beta-glucuronidase
   atorvastatin-ether-glucuronide -G1 + 2 Water → atorvastatin-acid + 2 D-glucuronate  (cytosol)
   Genes: 1105260.3.1958_56.peg

45. atorvastatin-lactone-ether-glucuronide / G3 beta-glucuronidase
   atorvastatin-lactone-ether-glucuronide / G3 + Water → atorvastatin-lactone + D-glucuronate  (cytosol)
   Genes: 1105260.3.1958_56.peg

46. Bis-(P-Hydroxy-Phenyl)-Pyridyl-2-Methane Glucuronide beta-glucuronidase
   Bis-(P-Hydroxy-Phenyl)-Pyridyl-2-Methane Glucuronide + Water → (Bis-(P-Hydroxyphenyl)-Pyridyl-2-Methane + D-glucuronate + proton  (cytosol)
   Genes: 1105260.3.1958_56.peg

47. BILR M10 beta-glucuronidase
   BILR M10 + Water → BILR 355 + D-glucuronate + proton  (cytosol)
   Genes: 1105260.3.1958_56.peg

48. BILR M12 beta-glucuronidase
   BILR M12 + Water → BILR M7 + D-glucuronate + proton  (cytosol)
   Genes: 1105260.3.1958_56.peg

49. BILR M15 beta-glucuronidase
   BILR M15 + Water → BILR M14 + D-glucuronate + proton  (cytosol)
   Genes: 1105260.3.1958_56.peg

50. BILR M16 beta-glucuronidase
   BILR M16 + Water → BILR 355 + D-glucuronate + proton  (cytosol)
   Genes: 1105260.3.1958_56.peg

51. Bosentan Glucuronide beta-glucuronidase
   Bosentan Glucuronide + Water → Bosentan + D-glucuronate + proton  (cytosol)
   Genes: 1105260.3.1958_56.peg

52. Benzoic Acid Glucuronide beta-glucuronidase
   Benzoic Acid Glucuronide + Water → benzoate + D-glucuronate + proton  (cytosol)
   Genes: 1105260.3.1958_56.peg

53. S-carboxy ibuprofen beta-glucuronidase
   S-carboxy ibuprofen glucuronide + Water → S-carboxy ibuprofen + D-glucuronate + proton  (cytosol)
   Genes: 1105260.3.1958_56.peg

54. Carbamazepine Glucuronide beta-glucuronidase
   Carbamazepine Glucuronide + Water → Carbamazepine + D-glucuronate  (cytosol)
   Genes: 1105260.3.1958_56.peg

55. CD6168 Glucuronide beta-glucuronidase
   CD6168 Glucuronide + Water → CD6168 + D-glucuronate + 2 proton  (cytosol)
   Genes: 1105260.3.1958_56.peg

56. Chloramphenicol 3-Glucuronide beta-glucuronidase
   Chloramphenicol 3-Glucuronide + Water → Chloramphenicol + D-glucuronate  (cytosol)
   Genes: 1105260.3.1958_56.peg

57. Chloramphenicol Microbiota nitroreduction
   Chloramphenicol + proton + Nicotinamide adenine dinucleotide phosphate - reduced ⇌ Water + Nicotinamide adenine dinucleotide phosphate + Nitrosochloramphenicol  (cytosol)
   Genes: 1105260.3.1691.peg

58. Carboxycelecoxib Glucuronide beta-glucuronidase
   Carboxycelecoxib Glucuronide + Water → Carboxycelecoxib + D-glucuronate + proton  (cytosol)
   Genes: 1105260.3.1958_56.peg

59. Celecoxib Glucuronide beta-glucuronidase
   Celecoxib Glucuronide + Water → Celecoxib + D-glucuronate  (cytosol)
   Genes: 1105260.3.1958_56.peg

60. Clopidogrel Acyl-Beta-D-Glucuronide beta-glucuronidase
   Clopidogrel Acyl-Beta-D-Glucuronide + Water → Clopidogrel Carboxylic Acid + D-glucuronate  (cytosol)
   Genes: 1105260.3.1958_56.peg

61. cerivastatin-M1-glucuronide beta-glucuronidase
   cerivastatin-M1-glucuronide + Water → cerivastatin-M1 + D-glucuronate  (cytosol)
   Genes: 1105260.3.1958_56.peg

62. cerivastatin-M23-glucuronide beta-glucuronidase
   cerivastatin-M23-glucuronide + Water → cerivastatin-M23 + D-glucuronate  (cytosol)
   Genes: 1105260.3.1958_56.peg

63. Clonazepam Microbiota nitroreduction
   Clonazepam + 3 proton + 3 Nicotinamide adenine dinucleotide phosphate - reduced ⇌ 7-Aminoclonazepam + 2 Water + 3 Nicotinamide adenine dinucleotide phosphate  (cytosol)
   Genes: 1105260.3.1691.peg

64. Deaminated Amiodarone Glucuronide (M14) beta-glucuronidase
   Deaminated Amiodarone Glucuronide (M14) + Water → Deaminated Amiodarone (M5) + D-glucuronate  (cytosol)
   Genes: 1105260.3.1958_56.peg

65. Diclofenac Acyl Glucuronide beta-glucuronidase
   Diclofenac Acyl Glucuronide + Water → Diclofenac + D-glucuronate + proton  (cytosol)
   Genes: 1105260.3.1958_56.peg

66. Di-N-Desethylamiodarone Glucuronide Conjugate (DDEA_Glc) beta-glucuronidase
   Di-N-Desethylamiodarone Glucuronide Conjugate (DDEA_Glc) + Water → Di-N-Desethylamiodarone (DDEA) + D-glucuronate  (cytosol)
   Genes: 1105260.3.1958_56.peg

67. Desmethylastemozole Glucuronide beta-glucuronidase
   Desmethylastemozole Glucuronide + Water → Desmethylastemizole + D-glucuronate  (cytosol)
   Genes: 1105260.3.1958_56.peg

68. Cytidine Deaminase (Gemcitabine)
   Gemcitabine + Water + proton → 2,2-Difluorodeoxyuridine + Ammonium  (cytosol)
   Genes: 1105260.3.1885.peg or 1105260.3.75.peg

69. Digoxin 16-Glucuronide beta-glucuronidase
   Digoxin 16-Glucuronide + Water → Digoxin + D-glucuronate + proton  (cytosol)
   Genes: 1105260.3.1958_56.peg

70. Deleobuvir Glucuronide beta-glucuronidase
   Deleobuvir Glucuronide + Water → Deleobuvir + D-glucuronate + 2 proton  (cytosol)
   Genes: 1105260.3.1958_56.peg

71. Donepezil Metabolite M11 beta-glucuronidase
   Donepezil Metabolite M11 + Water → 6-O-Desmethyldonepezil + D-glucuronate  (cytosol)
   Genes: 1105260.3.1958_56.peg

72. Donepezil Metabolite M12 beta-glucuronidase
   Donepezil Metabolite M12 + Water → 5-O-Desmethyl Donepezil + D-glucuronate  (cytosol)
   Genes: 1105260.3.1958_56.peg

73. Donepezil Metabolite M13 beta-glucuronidase
   Donepezil Metabolite M13 + Water → Donepezil Metabolite M9 + D-glucuronate  (cytosol)
   Genes: 1105260.3.1958_56.peg

74. Donepezil Metabolite M14 beta-glucuronidase
   Donepezil Metabolite M14 + Water → Donepezil Metabolite M9 + D-glucuronate  (cytosol)
   Genes: 1105260.3.1958_56.peg

75. Etravarine Dihydroxylated Glucuronide beta-glucuronidase
   Etravarine Dihydroxylated Glucuronide + Water → Etravarine Dihydroxylated (M4, M5, M6) + D-glucuronate + proton  (cytosol)
   Genes: 1105260.3.1958_56.peg

76. Dihydroxyvoriconazole Glucuronide beta-glucuronidase
   Dihydroxyvoriconazole Glucuronide + Water → Dihydroxyvoriconazole + D-glucuronate + proton  (cytosol)
   Genes: 1105260.3.1958_56.peg

77. Dextrorphan O-Glucuronide beta-glucuronidase
   Dextrorphan O-Glucuronide + Water → Dextrorphan + D-glucuronate + proton  (cytosol)
   Genes: 1105260.3.1958_56.peg

78. Efavirenz Glucuronide beta-glucuronidase
   Efavirenz Glucuronide + Water → Efavirenz + D-glucuronate + proton  (cytosol)
   Genes: 1105260.3.1958_56.peg

79. Eltrombopag Glucuronide (M2) beta-glucuronidase
   Eltrombopag Glucuronide (M2) + Water → Eltrombopag + D-glucuronate + proton  (cytosol)
   Genes: 1105260.3.1958_56.peg

80. Eltrombopag M4 (Glucuronide Conjugate) beta-glucuronidase
   Eltrombopag M4 (Glucuronide Conjugate) + Water → D-glucuronate + proton + Sb_Y (Intermediate Of M4)  (cytosol)
   Genes: 1105260.3.1958_56.peg

81. Estradiol-17-glucuronide beta-glucuronidase
   17beta-estradiol 3-glucosiduronic acid + Water → Estradiol c + D-glucuronate + proton  (cytosol)
   Genes: 1105260.3.1958_56.peg

82. Estriol-16-glucuronide beta-glucuronidase
   16-Glucuronide-estriol + Water → Estriol c + D-glucuronate + proton  (cytosol)
   Genes: 1105260.3.1958_56.peg

83. Estrone-3-glucuronide beta-glucuronidase
   estrone 3-glucosiduronic acid + Water → Estrone cytosol + D-glucuronate + proton  (cytosol)
   Genes: 1105260.3.1958_56.peg

84. Ezetimibe Glucuronide beta-glucuronidase
   Ezetimibe Glucuronide + Water → Ezetimibe + D-glucuronate  (cytosol)
   Genes: 1105260.3.1958_56.peg

85. fluvstatin-glucuronide beta-glucuronidase
   fluvstatin-glucuronide + Water → fluvastatin + D-glucuronate  (cytosol)
   Genes: 1105260.3.1958_56.peg

86. des-isopropyl-dihydro-fluvastatin-tetranor-glucuronide beta-glucuronidase
   des-isopropyl-dihydro-fluvastatin-tetranor-glucuronide + Water → des-isopropyl-dihydro-fluvastatin-tetranor + D-glucuronate  (cytosol)
   Genes: 1105260.3.1958_56.peg

87. Galantamine Glucuronide beta-glucuronidase
   Galantamine Glucuronide + Water → D-glucuronate + Galantamine  (cytosol)
   Genes: 1105260.3.1958_56.peg

88. Gemfibrozil 1-O-Beta-Glucuronide beta-glucuronidase
   Gemfibrozil 1-O-Beta-Glucuronide + Water → D-glucuronate + Gemfibrozil + proton  (cytosol)
   Genes: 1105260.3.1958_56.peg

89. M3 Glucuronide beta-glucuronidase
   M3 Glucuronide + Water → D-glucuronate + Gemfibrozil M3 (Benzoic Acid Metabolite) + proton  (cytosol)
   Genes: 1105260.3.1958_56.peg

90. M2 Glucuronide beta-glucuronidase
   M2 Glucuronide + Water → D-glucuronate + Gemfibrozil M2 (Benzyl Alcohol Metabolite) + proton  (cytosol)
   Genes: 1105260.3.1958_56.peg

91. M1 Glucuronide beta-glucuronidase
   M1 Glucuronide + Water → D-glucuronate + Gemfibrozil M1 (4-Ring Hydroxylated Metabolite) + proton  (cytosol)
   Genes: 1105260.3.1958_56.peg

92. glucuronide-thiomethyl-acetaminophen conjugate beta-glucuronidase
   glucuronide-thiomethyl-acetaminophen conjugate + Water → D-glucuronate + thiomethyl-conjugate-acetaminophen  (cytosol)
   Genes: 1105260.3.1958_56.peg

93. Hesperetin 3 7-Diglucuronide beta-glucuronidase
   Water + Hesperetin 3,7-Diglucuronide → D-glucuronate + Hesperetin 7-O-Glucuronide (Aglycone Of Hesperidin)  (cytosol)
   Genes: 1105260.3.1958_56.peg

94. Hesperetin 7-O-Glucuronide (Aglycone Of Hesperidin) beta-glucuronidase
   Water + Hesperetin 7-O-Glucuronide (Aglycone Of Hesperidin) → D-glucuronate + Hesperetin  (cytosol)
   Genes: 1105260.3.1958_56.peg

95. Hesperetin 3 7-Diglucuronide beta-glucuronidase
   Water + Hesperetin 3,7-Diglucuronide → D-glucuronate + Hesperetin 3-O-Glucuronide (Aglycone Of Hesperidin)  (cytosol)
   Genes: 1105260.3.1958_56.peg

96. Hesperetin 3-O-Glucuronide (Aglycone Of Hesperidin) beta-glucuronidase
   Water + Hesperetin 3-O-Glucuronide (Aglycone Of Hesperidin) → D-glucuronate + Hesperetin  (cytosol)
   Genes: 1105260.3.1958_56.peg

97. Hesperetin 3-O-Glucuronide 7-Sulfate beta-glucuronidase
   Water + Hesperetin 3-O-Glucuronide 7-Sulfate → D-glucuronate + proton + Hesperetin 7-O-Sulfate  (cytosol)
   Genes: 1105260.3.1958_56.peg

98. Hesperetin 7-O-Glucuronide 3-Sulfate beta-glucuronidase
   Water + Hesperetin 7-O-Glucuronide 3-Sulfate → D-glucuronate + proton + Hesperetin 3-O-Sulfate  (cytosol)
   Genes: 1105260.3.1958_56.peg

99. ibuprofen acyl glucuronide beta-glucuronidase
   Water + ibuprofen acyl glucuronide → D-glucuronate + proton + ibuprofen-S  (cytosol)
   Genes: 1105260.3.1958_56.peg

100. Indomethacin Glucuronide beta-glucuronidase
   Water + Indomethacin Glucuronide → D-glucuronate + proton + Indomethacin  (cytosol)
   Genes: 1105260.3.1958_56.peg

101. Indanyl Glucuronide M1 beta-glucuronidase
   Water + Indanyl Glucuronide M1 → D-glucuronate + proton + Indinavir  (cytosol)
   Genes: 1105260.3.1958_56.peg

102. Isosorbide 5-Mononitrate 2-Beta-D-Glucuronide beta-glucuronidase
   Water + Isosorbide 5-Mononitrate 2-Beta-D-Glucuronide → D-glucuronate + Isosorbide 5-Mononitrate  (cytosol)
   Genes: 1105260.3.1958_56.peg

103. Ketoprofen Glucuronide beta-glucuronidase
   Water + Ketoprofen Glucuronide → D-glucuronate + proton + Ketoprofen (2-(3-Benzoylphenyl)Propionic Acid)  (cytosol)
   Genes: 1105260.3.1958_56.peg

104. Losartan-N1-glucuronide beta-glucuronidase
   Water + Losartan-N1-glucuronide → D-glucuronate + proton + Losartan  (cytosol)
   Genes: 1105260.3.1958_56.peg

105. Losartan-M4 (glucuronide derivative) beta-glucuronidase
   Water + Losartan-M4 (glucuronide derivative) → D-glucuronate + proton + Losartan-E3174/ losartan-M6  (cytosol)
   Genes: 1105260.3.1958_56.peg

106. Losartan-N2-glucuronide / Losartan-M7 beta-glucuronidase
   Water + Losartan-N2-glucuronide / Losartan-M7 → D-glucuronate + proton + Losartan  (cytosol)
   Genes: 1105260.3.1958_56.peg

107. Midazolam-glucuronide beta-glucuronidase
   Water + Midazolam-Glucuronide → D-glucuronate + proton + Midazolam  (cytosol)
   Genes: 1105260.3.1958_56.peg

108. Midazolam Glucuronide beta-glucuronidase
   Water + Midazolam Glucuronide → D-glucuronate + Midazolam  (cytosol)
   Genes: 1105260.3.1958_56.peg

109. Misonidazole Glucuronide beta-glucuronidase
   Water + Misonidazole Glucuronide → D-glucuronate + Misonidazole  (cytosol)
   Genes: 1105260.3.1958_56.peg

110. Morphine 3-Glucuronide beta-glucuronidase
   Water + Morphine 3-Glucuronide → D-glucuronate + proton + Morphine  (cytosol)
   Genes: 1105260.3.1958_56.peg

111. Morphine 6-Glucuronide beta-glucuronidase
   Water + Morphine 6-Glucuronide → D-glucuronate + proton + Morphine  (cytosol)
   Genes: 1105260.3.1958_56.peg

112. Metronidazole Beta-D-Glucuronide beta-glucuronidase
   Water + Metronidazole Beta-D-Glucuronide → D-glucuronate + Metronidazole  (cytosol)
   Genes: 1105260.3.1958_56.peg

113. Nisoldipine (M5) Glucuronide beta-glucuronidase
   Water + Nisoldipine (M5) Glucuronide → D-glucuronate + proton + Nisoldipine (M5)  (cytosol)
   Genes: 1105260.3.1958_56.peg

114. Norverapamil Glucuronide beta-glucuronidase
   Water + proton + Norverapamil Glucuronide → D-glucuronate + Norverapamil  (cytosol)
   Genes: 1105260.3.1958_56.peg

115. Nitrazepam Microbiota nitroreduction
   3 proton + 3 Nicotinamide adenine dinucleotide phosphate - reduced + Nitrazepam, Benzalin, Neozepam ⇌ 7-Amino Nitrozepam + 2 Water + 3 Nicotinamide adenine dinucleotide phosphate  (cytosol)
   Genes: 1105260.3.1691.peg

116. N-Hydroxylated Phenacetin Glucuronide beta-glucuronidase
   N-Hydroxylated Phenacetin Glucuronide + Water → N-Hydroxylated Phenacetin + D-glucuronate  (cytosol)
   Genes: 1105260.3.1958_56.peg

117. O-Desmethylepigalantamine Glucuronide beta-glucuronidase
   Water + O-Desmethylepigalantamine Glucuronide → D-glucuronate + O-Desmethylepigalantamine  (cytosol)
   Genes: 1105260.3.1958_56.peg

118. O-Desmethylgalantamine Glucuronide beta-glucuronidase
   Water + O-Desmethylgalantamine Glucuronide → D-glucuronate + O-Desmethylgalantamine  (cytosol)
   Genes: 1105260.3.1958_56.peg

119. Etravarine Monohydroxylated Glucuronide (M7) beta-glucuronidase
   Water + Etravarine Monohydroxylated Glucuronide (M7) → D-glucuronate + proton + Etravarine Monohydroxylated (M1, M2, M3)  (cytosol)
   Genes: 1105260.3.1958_56.peg

120. Phenobarbital O-Glucuronide beta-glucuronidase
   Water + Phenobarbital O-Glucuronide → D-glucuronate + P-Hydroxyphenobarbital  (cytosol)
   Genes: 1105260.3.1958_56.peg

121. 3-(3-Hydroxyphenyl)Propionate Glucuronide beta-glucuronidase
   Water + 3-(3-Hydroxyphenyl)Propionate Glucuronide → D-glucuronate + p-hydroxyphenylpropionic acid  (cytosol)
   Genes: 1105260.3.1958_56.peg

122. Phenacetin Glucuronide beta-glucuronidase
   Water + Phenacetin Glucuronide → N-Hydroxylated Phenacetin + D-glucuronate  (cytosol)
   Genes: 1105260.3.1958_56.peg

123. Probenecid Acyl Beta-D-Glucuronide beta-glucuronidase
   Water + Probenecid Acyl Beta-D-Glucuronide → D-glucuronate + proton + Probenecid  (cytosol)
   Genes: 1105260.3.1958_56.peg

124. Prontosil Glucuronide beta-glucuronidase
   Water + Prontosil Glucuronide → D-glucuronate + Prontosil  (cytosol)
   Genes: 1105260.3.1958_56.peg

125. Propranolol Glucuronide beta-glucuronidase
   Water + Propranolol Glucuronide → D-glucuronate + Propranolol  (cytosol)
   Genes: 1105260.3.1958_56.peg

126. Paroxetine Mii Glucuronide beta-glucuronidase
   Water + Paroxetine Mii Glucuronide → D-glucuronate + proton + Paroxetine Mii  (cytosol)
   Genes: 1105260.3.1958_56.peg

127. Paroxetine Mi Glucuronide beta-glucuronidase
   Water + Paroxetine Mi Glucuronide → D-glucuronate + proton + Paroxetine Mi  (cytosol)
   Genes: 1105260.3.1958_56.peg

128. pitavastatin-glucuronide beta-glucuronidase
   2 Water + pitavastatin-glucuronide → 2 D-glucuronate + 2 proton + pitavastatin  (cytosol)
   Genes: 1105260.3.1958_56.peg

129. pravastatin glucuronide beta-glucuronidase
   Water + pravastatin glucuronide → D-glucuronate + pravastatin  (cytosol)
   Genes: 1105260.3.1958_56.peg

130. Lactam N-Glucuronide Of R406 beta-glucuronidase
   Water + Lactam N-Glucuronide Of R406 → D-glucuronate + proton + R406  (cytosol)
   Genes: 1105260.3.1958_56.peg

131. Glucuronide R529 beta-glucuronidase
   Water + Glucuronide R529 → D-glucuronate + proton + R529  (cytosol)
   Genes: 1105260.3.1958_56.peg

132. Regorafenib-glucuronide beta-glucuronidase
   Water + regorafenib-N-ß-glucuronide → D-glucuronate + proton + Regorafenib  (cytosol)
   Genes: 1105260.3.1958_56.peg

133. Repaglinide Acyl-Beta-D-Glucuronide beta-glucuronidase
   Water + Repaglinide Acyl-Beta-D-Glucuronide → D-glucuronate + proton + Repaglinide  (cytosol)
   Genes: 1105260.3.1958_56.peg

134. SKF 104557 Carbamyl Glucuronide beta-glucuronidase
   Water + SKF 104557 Carbamyl Glucuronide → Carbon dioxide + D-glucuronate + proton + SKF 104557 (N-Despropyl Ropinirole)  (cytosol)
   Genes: 1105260.3.1958_56.peg

135. SKF 96990 Glucuronide beta-glucuronidase
   Water + SKF 96990 Glucuronide → D-glucuronate + SKF 96990  (cytosol)
   Genes: 1105260.3.1958_56.peg

136. SKF 89124 Glucuronide beta-glucuronidase
   Water + SKF 89124 Glucuronide → D-glucuronate + Hydroxy Ropinirole  (cytosol)
   Genes: 1105260.3.1958_56.peg

137. rosuvastatin-glucuronide beta-glucuronidase
   2 Water + rosuvastatin-glucuronide → 2 D-glucuronate + 2 proton + rosuvastatin  (cytosol)
   Genes: 1105260.3.1958_56.peg

138. R-6-Hydroxywarfarin Glucuronate beta-glucuronidase
   R-6-Hydroxywarfarin Glucuronate + Water → R-6-Hydroxywarfarin + D-glucuronate + 2 proton  (cytosol)
   Genes: 1105260.3.1958_56.peg

139. R-7-Hydroxy Warfarin Glucuronate beta-glucuronidase
   R-7-Hydroxy Warfarin Glucuronate + Water → R-7-Hydroxywarfarin + D-glucuronate + 2 proton  (cytosol)
   Genes: 1105260.3.1958_56.peg

140. R-8-Hydroxywarfarin Glucuronate beta-glucuronidase
   R-8-Hydroxywarfarin Glucuronate + Water → R-8-Hydroxywarfarin + D-glucuronate + 2 proton  (cytosol)
   Genes: 1105260.3.1958_56.peg

141. SCH 488128 beta-glucuronidase
   Water + SCH 488128 → Ezetimibe + D-glucuronate  (cytosol)
   Genes: 1105260.3.1958_56.peg

142. SCH 57871 Glucuronide beta-glucuronidase
   Water + SCH 57871 Glucuronide → D-glucuronate + SCH 57871  (cytosol)
   Genes: 1105260.3.1958_56.peg

143. Nw 1689 Acyl Glucuronide beta-glucuronidase
   Water + Nw 1689 Acyl Glucuronide → D-glucuronate + proton + Nw 1689 (N-Dealkylated Safinamide)  (cytosol)
   Genes: 1105260.3.1958_56.peg

144. Sulfathiazole Glucuronide beta-glucuronidase
   Water + Sulfathiazole Glucuronide → D-glucuronate + Sulfathiazole  (cytosol)
   Genes: 1105260.3.1958_56.peg

145. simvastatin-acyl-glucuronide beta-glucuronidase
   Water + simvastatin-acyl-glucuronide → D-glucuronate + proton + simvastatin dihydroxy acid form  (cytosol)
   Genes: 1105260.3.1958_56.peg

146. 2-Sulfamoylacetylphenol Glucuronide beta-glucuronidase
   Water + 2-Sulfamoylacetylphenol Glucuronide → D-glucuronate + proton + 2-Sulfamoylacetylphenol  (cytosol)
   Genes: 1105260.3.1958_56.peg

147. SN38 glucuronide beta-glucuronidase
   Water + SN38 glucuronide → D-glucuronate + proton + SN-38  (cytosol)
   Genes: 1105260.3.1958_56.peg

148. Sulfinpyrazone Glucuronide beta-glucuronidase
   Water + Sulfinpyrazone Glucuronide → D-glucuronate + Sulfinpyrazone  (cytosol)
   Genes: 1105260.3.1958_56.peg

149. Sulfinpyrazone Sulfone Glucuronide beta-glucuronidase
   Water + Sulfinpyrazone Sulfone Glucuronide → D-glucuronate + Sulfinpyrazone Sulfone  (cytosol)
   Genes: 1105260.3.1958_56.peg

150. Sitagliptin M3 (Ether Glucuronide Conjugate Of A Hydroxylated Derivative) beta-glucuronidase
   Water + Sitagliptin M3 (Ether Glucuronide Conjugate Of A Hydroxylated Derivative) → D-glucuronate + Sitagliptin  (cytosol)
   Genes: 1105260.3.1958_56.peg

151. Sitagliptin M4 (N-Carbomyl Glucuronide Conjugate) beta-glucuronidase
   Water + proton + Sitagliptin M4 (N-Carbomyl Glucuronide Conjugate) → Carbon dioxide + D-glucuronate + Sitagliptin  (cytosol)
   Genes: 1105260.3.1958_56.peg

152. S-4-Hydroxywarfarin Glucuronate beta-glucuronidase
   S-4-Hydroxywarfarin Glucuronate + Water → S-4-Hydroxywarfarin + D-glucuronate + 2 proton  (cytosol)
   Genes: 1105260.3.1958_56.peg

153. S-6-Hydroxywarfarin Glucuronate beta-glucuronidase
   S-6-Hydroxywarfarin Glucuronate + Water → S-6-Hydroxywarfarin + D-glucuronate + 2 proton  (cytosol)
   Genes: 1105260.3.1958_56.peg

154. N-(2-Methyl-3-Chlorophenyl)-Anthranilic Acid beta-glucuronidase
   Water + N-(2-Methyl-3-Chlorophenyl)-Anthranilic Acid → D-glucuronate + proton + Tolfenamic Acid  (cytosol)
   Genes: 1105260.3.1958_56.peg

155. Troglitazone Glucuronide beta-glucuronidase
   Water + Troglitazone Glucuronide → D-glucuronate + Troglitazone  (cytosol)
   Genes: 1105260.3.1958_56.peg

156. N-(2-Hydroxymethyl-3-Chlorophenyl)-Anthranilic Acid beta-glucuronidase
   Water + N-(2-Hydroxymethyl-3-Chlorophenyl)-Anthranilic Acid → D-glucuronate + proton + Tolfenamic Acid 2  (cytosol)
   Genes: 1105260.3.1958_56.peg

157. N-(2-Hydroxymethyl-3-Chloro-4-Hydroxyphenyl)-Anthranilic Acid beta-glucuronidase
   Water + N-(2-Hydroxymethyl-3-Chloro-4-Hydroxyphenyl)-Anthranilic Acid → D-glucuronate + proton + Tolfenamic Acid 2A  (cytosol)
   Genes: 1105260.3.1958_56.peg

158. N-(2-Formyl-3-Chlorophenyl) Anthranilic Acid beta-glucuronidase
   Water + N-(2-Formyl-3-Chlorophenyl) Anthranilic Acid → D-glucuronate + proton + Tolfenamic Acid 3  (cytosol)
   Genes: 1105260.3.1958_56.peg

159. Tolfenamic Acid M4A beta-glucuronidase
   Water + Tolfenamic Acid M4A → D-glucuronate + proton + Tolfenamic Acid 1A  (cytosol)
   Genes: 1105260.3.1958_56.peg

160. N-(2-Methyl-3- Chloro-4-Hydroxyphenyl)-Anthranilic Acid beta-glucuronidase
   Water + N-(2-Methyl-3- Chloro-4-Hydroxyphenyl)-Anthranilic Acid → D-glucuronate + proton + Tolfenamic Acid 1A  (cytosol)
   Genes: 1105260.3.1958_56.peg

161. Tolfenamic Acid M5A beta-glucuronidase
   Water + Tolfenamic Acid M5A → D-glucuronate + Tolfenamic Acid 1B  (cytosol)
   Genes: 1105260.3.1958_56.peg

162. Tolfenamic Acid M5B beta-glucuronidase
   Water + Tolfenamic Acid M5B → D-glucuronate + N-(2-Methyl-3-Chloro-5-Hydroxyphenyl)-Anthranilic Acid  (cytosol)
   Genes: 1105260.3.1958_56.peg

163. N-(2-Methyl-3-Chloro-5-Hydroxyphenyl)-Anthranilic Acid beta-glucuronidase
   Water + N-(2-Methyl-3-Chloro-5-Hydroxyphenyl)-Anthranilic Acid → D-glucuronate + proton + Tolfenamic Acid 1B  (cytosol)
   Genes: 1105260.3.1958_56.peg

164. N-(2-Carboxy-3-Chlorophenyl)-Anthranilic Acid beta-glucuronidase
   Water + N-(2-Carboxy-3-Chlorophenyl)-Anthranilic Acid → D-glucuronate + proton + Tolfenamic Acid 4  (cytosol)
   Genes: 1105260.3.1958_56.peg

165. N-(2-Methyl-3-Chloro-4-Metoxyphenyl)-Anthranilic Acid beta-glucuronidase
   Water + N-(2-Methyl-3-Chloro-4-Metoxyphenyl)-Anthranilic Acid → D-glucuronate + proton + Tolfenamic Acid 1X  (cytosol)
   Genes: 1105260.3.1958_56.peg

166. Telmisartan Glucuronide beta-glucuronidase
   Water + Telmisartan Glucuronide → D-glucuronate + proton + Telmisartan  (cytosol)
   Genes: 1105260.3.1958_56.peg

167. Tolcapone N-Acetyl Amino Glucuronide beta-glucuronidase
   Water + Tolcapone N-Acetyl Amino Glucuronide → D-glucuronate + Tolcapone N-Acetyl Amino Metabolite  (cytosol)
   Genes: 1105260.3.1958_56.peg

168. Tolcapone Amine Glucuronide beta-glucuronidase
   Water + Tolcapone Amine Glucuronide → D-glucuronate + Tolcapone Amine Derivative  (cytosol)
   Genes: 1105260.3.1958_56.peg

169. Tolcapone 3-Beta-D-Glucuronide beta-glucuronidase
   Water + Tolcapone 3-Beta-D-Glucuronide → D-glucuronate + Tolcapone  (cytosol)
   Genes: 1105260.3.1958_56.peg

170. Tempol 1-O-Glucuronide And 4-O-Glucoside beta-glucuronidase
   Water + Tempol 1-O-Glucuronide And 4-O-Glucoside → D-glucuronate + proton + Tempol 4-O-Glucoside  (cytosol)
   Genes: 1105260.3.1958_56.peg

171. Tempol 4-O-Glucuronide beta-glucuronidase
   Water + Tempol 4-O-Glucuronide → D-glucuronate + proton + Tempol Hydroxylamine  (cytosol)
   Genes: 1105260.3.1958_56.peg

172. thiomethyl-sulphoxide-acetaminophen-glucuronide beta-glucuronidase
   Water + thiomethyl-sulphoxide-acetaminophen-glucuronide → D-glucuronate + thiomethyl-sulphoxide-conjugate-acetaminophen  (cytosol)
   Genes: 1105260.3.1958_56.peg

173. Eltrombopag M3 (Glucuronide Conjugate) beta-glucuronidase
   2 S-Adenosyl-L-homocysteine + Eltrombopag M3 (Glucuronide Conjugate) + 4 proton + 2 Nicotinamide adenine dinucleotide - reduced → 2 S-Adenosyl-L-methionine + D-glucuronate + 2 Nicotinamide adenine dinucleotide + Sb-611855 (Intermediate Of M3)  (cytosol)
   Genes: 1105260.3.1958_56.peg

174. glucuronide-conjugate of 3-methoxy-acetaminophen beta-glucuronidase
   S-Adenosyl-L-methionine + glucuronide-conjugate of 3-methoxy-acetaminophen + Water → 3-methoxy-acetaminophen + S-Adenosyl-L-homocysteine + D-glucuronate + proton  (cytosol)
   Genes: 1105260.3.1958_56.peg